One subsystem of AGORA2 Helicobacter pylori 8A3, a genome-scale metabolic model of Helicobacter pylori 8A3, version 2.01: 11 reactions and 6 genes.
Reactions are grouped by the subsystem they have in other AGORA2 strains.

- N6-(1,2-Dicarboxyethyl)-AMP <-> AMP + Fumarate in the cytoplasm. adenylsuccinate lyase (EC 4.3.2.2), encoded by HP8A3_RS00170 or WP_000893925.1 or HP8A3_RS00170 or WP_000893925.1.
- (S)-2-[5-Amino-1-(5-phospho-D-ribosyl)imidazole-4-carboxamido]succinate <-> 5-Amino-1-(5-Phospho-D-ribosyl)imidazole-4-carboxamide + Fumarate in the cytoplasm. adenylosuccinate lyase (EC 4.3.2.2), encoded by HP8A3_RS00170 or WP_000893925.1 or WP_000893925.1 or HP8A3_RS00170.
- 10-Formyltetrahydrofolate + 5-Amino-1-(5-Phospho-D-ribosyl)imidazole-4-carboxamide <-> 5-Formamido-1-(5-phospho-D-ribosyl)imidazole-4-carboxamide + 5,6,7,8-Tetrahydrofolate in the cytoplasm. Phosphoribosylaminoimidazolecarboxamide Formyltransferase (EC 2.1.2.3), no gene assigned.
- H2O + IMP <-> 5-Formamido-1-(5-phospho-D-ribosyl)imidazole-4-carboxamide in the cytoplasm. IMP Cyclohydrolase (EC 2.1.2.3, 3.5.4.10), no gene assigned.
- L-glutamine + H2O + 5-Phospho-alpha-D-ribose 1-diphosphate -> L-glutamate + Diphosphate + 5-Phospho-beta-D-ribosylamine in the cytoplasm. Glutamine Phosphoribosyldiphosphate Amidotransferase (EC 2.4.2.14), encoded by WP_000676293.1 or HP8A3_RS01155.
- ATP + Glycine + 5-Phospho-beta-D-ribosylamine -> ADP + N1-(5-Phospho-D-ribosyl)glycinamide + H+ + phosphate in the cytoplasm. phosphoribosylglycinamide synthetase (EC 6.3.4.13), encoded by HP8A3_RS05625 or WP_000654415.1.
- 10-Formyltetrahydrofolate + N1-(5-Phospho-D-ribosyl)glycinamide -> N2-Formyl-N1-(5-phospho-D-ribosyl)glycinamide + H+ + 5,6,7,8-Tetrahydrofolate in the cytoplasm. phosphoribosylglycinamide formyltransferase, irreversible (EC 2.1.2.2), no gene assigned.
- ATP + N2-Formyl-N1-(5-phospho-D-ribosyl)glycinamide + L-glutamine + H2O -> ADP + 2-(Formamido)-N1-(5-phospho-D-ribosyl)acetamidine + L-glutamate + H+ + phosphate in the cytoplasm. Phosphoribosylformylglycinamidine Synthase (EC 6.3.5.3), no gene assigned.
- ATP + 2-(Formamido)-N1-(5-phospho-D-ribosyl)acetamidine -> ADP + 5-amino-1-(5-phospho-D-ribosyl)imidazole + 2 H+ + phosphate in the cytoplasm. phosphoribosylaminoimidazole synthase (EC 6.3.3.1), no gene assigned.
- 5-amino-1-(5-phospho-D-ribosyl)imidazole + ATP + Bicarbonate -> 5-amino-1-(5-phospho-D-ribosyl)imidazole-4-carboxylate + ADP + H+ + phosphate in the cytoplasm. Phosphoribosylaminoimidazole carboxylase (EC 4.1.1.21), no gene assigned.
- 5-amino-1-(5-phospho-D-ribosyl)imidazole-4-carboxylate + L-aspartate + ATP -> (S)-2-[5-Amino-1-(5-phospho-D-ribosyl)imidazole-4-carboxamido]succinate + ADP + H+ + phosphate in the cytoplasm. phosphoribosylaminoimidazolesuccinocarboxamide synthase (EC 6.3.2.6), no gene assigned.

Subsystem: Purine synthesis